# Carbon metabolism - Salmonella enterica subsp. enterica serovar Heidelberg SL476
KEGG pathway seh01200
Organism: Salmonella enterica subsp. enterica serovar Heidelberg SL476 (Prokaryotes > Bacteria > Enterobacteria > Salmonella)
The steps and any description are KEGG's general ones. This genome's genes are matched to them by orthology.
Class: Pathway map

Carbon metabolism is the most basic aspect of life. This map presents an overall view of central carbon metabolism, where the number of carbons is shown for each compound denoted by a circle, excluding a cofactor (CoA, CoM, THF, or THMPT) that is replaced by an asterisk. The map contains carbon utilization pathways of glycolysis (map00010), pentose phosphate pathway (map00030), and citrate cycle (map00020), and six known carbon fixation pathways (map00710 and map00720) as well as some pathways of methane metabolism (map00680). The six carbon fixation pathways are: (1) reductive pentose phosphate cycle (Calvin cycle) in plants and cyanobacteria that perform oxygenic photosynthesis, (2) reductive citrate cycle in photosynthetic green sulfur bacteria and some chemolithoautotrophs, (3) 3-hydroxypropionate bi-cycle in photosynthetic green nonsulfur bacteria, two variants of 4-hydroxybutyrate pathways in Crenarchaeota called (4) hydroxypropionate-hydroxybutyrate cycle and (5) dicarboxylate-hydroxybutyrate cycle, and (6) reductive acetyl-CoA pathway in methanogenic bacteria.

Pentose phosphate pathway (Pentose phosphate cycle) (module M00004, complete in this genome):
(1) beta-D-Glucose 6-phosphate => D-Glucono-1,5-lactone 6-phosphate. beta-D-Glucose 6-phosphate + NADP+ <=> D-Glucono-1,5-lactone 6-phosphate + NADPH + H+ (R02736, EC 1.1.1.363, 1.1.1.49). Catalysed by glucose-6-phosphate 1-dehydrogenase: zwf (SeHA_C2100). Alternatively: beta-D-Glucose 6-phosphate + NAD+ <=> D-Glucono-1,5-lactone 6-phosphate + NADH + H+ (R10907, EC 1.1.1.363). Catalysed by glucose-6-phosphate 1-dehydrogenase: zwf.
(2) D-Glucono-1,5-lactone 6-phosphate => 6-Phospho-D-gluconate. D-Glucono-1,5-lactone 6-phosphate + H2O <=> 6-Phospho-D-gluconate (R02035, EC 3.1.1.31). Catalysed by 6-phosphogluconolactonase: SeHA_C0912.
(3) 6-Phospho-D-gluconate => D-Ribulose 5-phosphate. 6-Phospho-D-gluconate + NADP+ <=> D-Ribulose 5-phosphate + CO2 + NADPH + H+ (R01528, EC 1.1.1.44). Catalysed by 6-phosphogluconate dehydrogenase: gnd (SeHA_C2307). Alternatively: 6-Phospho-D-gluconate + NAD+ <=> D-Ribulose 5-phosphate + CO2 + NADH + H+ (R10221, EC 1.1.1.343). Catalysed by 6-phosphogluconate dehydrogenase: gnd.
(4) D-Ribulose 5-phosphate <=> D-Xylulose 5-phosphate (R01529, EC 5.1.3.1). Catalysed by ribulose-phosphate 3-epimerase: rpe (SeHA_C3254), rpe (SeHA_C3789), SeHA_C4411.
(5) From the product of step 3: D-Ribulose 5-phosphate <=> D-Ribose 5-phosphate. D-Ribose 5-phosphate <=> D-Ribulose 5-phosphate (R01056, EC 5.3.1.6). Catalysed by ribose 5-phosphate isomerase B: SeHA_C3259.
(6) D-Ribose 5-phosphate + D-Xylulose 5-phosphate <=> Sedoheptulose 7-phosphate + D-Glyceraldehyde 3-phosphate. Sedoheptulose 7-phosphate + D-Glyceraldehyde 3-phosphate <=> D-Ribose 5-phosphate + D-Xylulose 5-phosphate (R01641, EC 2.2.1.1). Catalysed by transketolase: SeHA_C2581, SeHA_C2582, tkt (SeHA_C2733), tktA (SeHA_C3313).
(7) Sedoheptulose 7-phosphate + D-Glyceraldehyde 3-phosphate <=> D-Erythrose 4-phosphate + D-Fructose 6-phosphate (R08575, EC 2.2.1.2). Catalysed by transaldolase: tal2 (SeHA_C0007), tal1 (SeHA_C2732).
(8) D-Erythrose 4-phosphate + D-Xylulose 5-phosphate <=> D-Fructose 6-phosphate + D-Glyceraldehyde 3-phosphate. D-Fructose 6-phosphate + D-Glyceraldehyde 3-phosphate <=> D-Erythrose 4-phosphate + D-Xylulose 5-phosphate (R01067, EC 2.2.1.1). Catalysed by transketolase: SeHA_C2581, SeHA_C2582, tkt, tktA.
(9) D-Fructose 6-phosphate <=> alpha-D-Glucose 6-phosphate. alpha-D-Glucose 6-phosphate <=> D-Fructose 6-phosphate (R13199, EC 5.3.1.9). Catalysed by glucose-6-phosphate isomerase: pgi (SeHA_C4563); glucose-6-phosphate isomerase, archaeal: SeHA_C2931.
(10) alpha-D-Glucose 6-phosphate <=> beta-D-Glucose 6-phosphate (R02739, EC 5.3.1.9). Catalysed by glucose-6-phosphate isomerase: pgi; glucose-6-phosphate isomerase, archaeal: SeHA_C2931.

Glycolysis (Embden-Meyerhof pathway), glucose => pyruvate (module M00001, complete in this genome):
(1) alpha-D-Glucose => alpha-D-Glucose 6-phosphate. ATP + alpha-D-Glucose <=> ADP + alpha-D-Glucose 6-phosphate (R01786, EC 2.7.1.2). Catalysed by glucokinase: glk (SeHA_C2661).
(2) alpha-D-Glucose 6-phosphate <=> D-Fructose 6-phosphate. Reaction R13199 (pgi, SeHA_C2931), as in step 9 of module M00004.
(3) D-Fructose 6-phosphate => D-Fructose 1,6-bisphosphate. ATP + D-Fructose 6-phosphate <=> ADP + D-Fructose 1,6-bisphosphate (R00756, EC 2.7.1.11). Catalysed by 6-phosphofructokinase 1: pfkA (SeHA_C4393); 6-phosphofructokinase 2: pfkB (SeHA_C1455).
(4) D-Fructose 1,6-bisphosphate <=> Glycerone phosphate + D-Glyceraldehyde 3-phosphate (R01068, EC 4.1.2.13). Catalysed by fructose-bisphosphate aldolase, class II: fbaA (SeHA_C3305).
(5) Glycerone phosphate <=> D-Glyceraldehyde 3-phosphate. D-Glyceraldehyde 3-phosphate <=> Glycerone phosphate (R01015, EC 5.3.1.1). Catalysed by triosephosphate isomerase (TIM): tpiA (SeHA_C4412).
(6) D-Glyceraldehyde 3-phosphate <=> 3-Phospho-D-glyceroyl phosphate. D-Glyceraldehyde 3-phosphate + Orthophosphate + NAD+ <=> 3-Phospho-D-glyceroyl phosphate + NADH + H+ (R01061, EC 1.2.1.12). Catalysed by glyceraldehyde 3-phosphate dehydrogenase (phosphorylating): gapA (SeHA_C1417).
(7) 3-Phospho-D-glyceroyl phosphate <=> 3-Phospho-D-glycerate. ATP + 3-Phospho-D-glycerate <=> ADP + 3-Phospho-D-glyceroyl phosphate (R01512, EC 2.7.2.3). Catalysed by phosphoglycerate kinase: pgk (SeHA_C3306).
(8) 3-Phospho-D-glycerate <=> 2-Phospho-D-glycerate. 2-Phospho-D-glycerate <=> 3-Phospho-D-glycerate (R01518, EC 5.4.2.11, 5.4.2.12). Catalysed by 2,3-bisphosphoglycerate-dependent phosphoglycerate mutase: gpmA (SeHA_C0899); 2,3-bisphosphoglycerate-independent phosphoglycerate mutase: gpmI (SeHA_C4029); 2,3-bisphosphoglycerate-dependent phosphoglycerate mutase: SeHA_C4995.
(9) 2-Phospho-D-glycerate <=> Phosphoenolpyruvate. 2-Phospho-D-glycerate <=> Phosphoenolpyruvate + H2O (R00658, EC 4.2.1.11). Catalysed by enolase 1/2/3: eno (SeHA_C3149).
(10) Phosphoenolpyruvate => Pyruvate. ATP + Pyruvate <=> ADP + Phosphoenolpyruvate (R00200, EC 2.7.1.40). Catalysed by pyruvate kinase: pykF (SeHA_C1511), pykA (SeHA_C2102).

Citrate cycle (TCA cycle, Krebs cycle) (module M00009, complete in this genome):
(1) Acetyl-CoA + Oxaloacetate <=> Citrate. Citrate + CoA <=> Acetyl-CoA + H2O + Oxaloacetate (R00351, EC 2.3.3.1, 2.3.3.5). Catalysed by citrate synthase: gltA (SeHA_C0854); 2-methylcitrate synthase: prpC (SeHA_C0463).
(2) Citrate => Isocitrate. Citrate <=> cis-Aconitate + H2O (R01325, EC 4.2.1.3). Catalysed by aconitate hydratase: acnA (SeHA_C1899); aconitate hydratase 2 / 2-methylisocitrate dehydratase: acnB (SeHA_C0173). Then: Isocitrate <=> cis-Aconitate + H2O (R01900, EC 4.2.1.3). Catalysed by aconitate hydratase: acnA; aconitate hydratase 2 / 2-methylisocitrate dehydratase: acnB. Alternatively: Citrate <=> Isocitrate (R01324, EC 4.2.1.3). Catalysed by aconitate hydratase: acnA; aconitate hydratase 2 / 2-methylisocitrate dehydratase: acnB.
(3) Isocitrate => 2-Oxoglutarate. Isocitrate + NADP+ <=> Oxalosuccinate + NADPH + H+ (R01899, EC 1.1.1.42). Catalysed by isocitrate dehydrogenase: icd (SeHA_C1355). Then: Oxalosuccinate <=> 2-Oxoglutarate + CO2 (R00268, EC 1.1.1.42). Catalysed by isocitrate dehydrogenase: icd. Alternatively: Isocitrate + NADP+ <=> 2-Oxoglutarate + CO2 + NADPH + H+ (R00267, EC 1.1.1.42). Catalysed by isocitrate dehydrogenase: icd.
(4) 2-Oxoglutarate + Enzyme N6-(lipoyl)lysine => [Dihydrolipoyllysine-residue succinyltransferase] S-succinyldihydrolipoyllysine. 2-Oxoglutarate + Thiamin diphosphate <=> 3-Carboxy-1-hydroxypropyl-ThPP + CO2 (R00621, EC 1.2.4.2). Catalysed by 2-oxoglutarate dehydrogenase E1 component: sucA (SeHA_C0859). Then: 3-Carboxy-1-hydroxypropyl-ThPP + Enzyme N6-(lipoyl)lysine <=> [Dihydrolipoyllysine-residue succinyltransferase] S-succinyldihydrolipoyllysine + Thiamin diphosphate (R03316, EC 1.2.4.2). Catalysed by 2-oxoglutarate dehydrogenase E1 component: sucA. Alternatively: 2-Oxoglutarate + Enzyme N6-(lipoyl)lysine <=> [Dihydrolipoyllysine-residue succinyltransferase] S-succinyldihydrolipoyllysine + CO2 (R01700, EC 1.2.4.2). Catalysed by 2-oxoglutarate dehydrogenase E1 component: sucA.
(5) [Dihydrolipoyllysine-residue succinyltransferase] S-succinyldihydrolipoyllysine => Succinyl-CoA + Enzyme N6-(dihydrolipoyl)lysine. Succinyl-CoA + Enzyme N6-(dihydrolipoyl)lysine <=> CoA + [Dihydrolipoyllysine-residue succinyltransferase] S-succinyldihydrolipoyllysine (R02570, EC 2.3.1.61). Catalysed by 2-oxoglutarate dehydrogenase E2 component (dihydrolipoamide succinyltransferase): sucB (SeHA_C0860).
(6) Enzyme N6-(dihydrolipoyl)lysine => Enzyme N6-(lipoyl)lysine. Enzyme N6-(dihydrolipoyl)lysine + NAD+ <=> Enzyme N6-(lipoyl)lysine + NADH + H+ (R07618, EC 1.8.1.4). Catalysed by dihydrolipoyl dehydrogenase: lpdA (SeHA_C0168).
(7) Succinyl-CoA <=> Succinate. ATP + Succinate + CoA <=> ADP + Orthophosphate + Succinyl-CoA (R00405, EC 6.2.1.5). Catalysed by succinyl-CoA synthetase alpha subunit: SeHA_C0862; succinyl-CoA synthetase beta subunit: sucC (SeHA_C0861).
(8) Succinate <=> Fumarate. Quinone + Succinate <=> Hydroquinone + Fumarate (R02164, EC 1.3.5.1). Catalysed by succinate dehydrogenase flavoprotein subunit: sdhA (SeHA_C0857); succinate dehydrogenase iron-sulfur subunit: SeHA_C0858; succinate dehydrogenase cytochrome b subunit: sdhC (SeHA_C0855); succinate dehydrogenase membrane anchor subunit: sdhD (SeHA_C0856); succinate dehydrogenase flavoprotein subunit: frdA (SeHA_C4761); succinate dehydrogenase iron-sulfur subunit: frdB (SeHA_C4760); succinate dehydrogenase subunit C: frdC (SeHA_C4759); succinate dehydrogenase subunit D: SeHA_C4758.
(9) Fumarate <=> (S)-Malate. (S)-Malate <=> Fumarate + H2O (R01082, EC 4.2.1.2). Catalysed by fumarate hydratase, class I: SeHA_C1636, SeHA_C4646; fumarate hydratase subunit alpha: SeHA_C0889; fumarate hydratase, class II: fumC (SeHA_C1637).
(10) (S)-Malate <=> Oxaloacetate. (S)-Malate + NAD+ <=> Oxaloacetate + NADH + H+ (R00342, EC 1.1.1.37). Catalysed by malate dehydrogenase: mdh (SeHA_C3657).

Methylcitrate cycle (module M00982, complete in this genome):
(1) Oxaloacetate + Propanoyl-CoA <=> 2-Methylcitrate. 2-Methylcitrate + CoA <=> Propanoyl-CoA + Oxaloacetate + H2O (R00931, EC 2.3.3.5). Catalysed by 2-methylcitrate synthase: prpC.
(2) 2-Methylcitrate => 2-Methyl-trans-aconitate. Reaction R11263. No gene is listed for this step.
(3) 2-Methyl-trans-aconitate => (Z)-But-2-ene-1,2,3-tricarboxylate. Reaction R11264. No gene is listed for this step.
  Alternative to steps 2-3: 2-Methylcitrate => (Z)-But-2-ene-1,2,3-tricarboxylate. 2-Methylcitrate <=> (Z)-But-2-ene-1,2,3-tricarboxylate + H2O (R04424, EC 4.2.1.79). Catalysed by 2-methylcitrate dehydratase: prpD (SeHA_C0464).
(4) (Z)-But-2-ene-1,2,3-tricarboxylate <=> (2S,3R)-3-Hydroxybutane-1,2,3-tricarboxylate. (2S,3R)-3-Hydroxybutane-1,2,3-tricarboxylate <=> (Z)-But-2-ene-1,2,3-tricarboxylate + H2O (R04425, EC 4.2.1.99). Catalysed by aconitate hydratase 2 / 2-methylisocitrate dehydratase: acnB; aconitate hydratase A / 2-methylisocitrate dehydratase: acnA.
(5) (2S,3R)-3-Hydroxybutane-1,2,3-tricarboxylate <=> Succinate. (2S,3R)-3-Hydroxybutane-1,2,3-tricarboxylate <=> Pyruvate + Succinate (R00409, EC 4.1.3.30). Catalysed by isocitrate/methylisocitrate lyase: aceA (SeHA_C4517); methylisocitrate lyase: prpB (SeHA_C0462).
(6) Succinate <=> Fumarate. Reaction R02164 (sdhA, SeHA_C0858, sdhC, sdhD, frdA, frdB, frdC, SeHA_C4758), as in step 8 of module M00009.
(7) Fumarate <=> (S)-Malate. Reaction R01082 (SeHA_C1636, SeHA_C4646, SeHA_C0889, fumC), as in step 9 of module M00009.
(8) (S)-Malate <=> Oxaloacetate. Reaction R00342 (mdh), as in step 10 of module M00009.

Formaldehyde assimilation, ribulose monophosphate pathway (module M00345, complete in this genome):
(1) D-Ribulose 5-phosphate + Formaldehyde <=> D-arabino-Hex-3-ulose 6-phosphate (R05338, EC 4.1.2.43). Catalysed by 3-hexulose-6-phosphate synthase: hxlA (SeHA_C2929).
(2) D-arabino-Hex-3-ulose 6-phosphate <=> D-Fructose 6-phosphate (R05339, EC 5.3.1.27). Catalysed by 6-phospho-3-hexuloisomerase: hxlB (SeHA_C2930), SeHA_C3252.
(3) D-Fructose 6-phosphate => D-Fructose 1,6-bisphosphate. Reaction R00756 (pfkA, pfkB), as in step 3 of module M00001.
(4) D-Fructose 1,6-bisphosphate <=> D-Glyceraldehyde 3-phosphate. Reaction R01068 (fbaA), as in step 4 of module M00001.

Glyoxylate cycle (module M00012, complete in this genome):
(1) Acetyl-CoA + Oxaloacetate <=> Citrate. Reaction R00351 (gltA, prpC), as in step 1 of module M00009.
(2) Citrate => cis-Aconitate. Reaction R01325 (acnA, acnB), as in step 2 of module M00009.
(3) cis-Aconitate => Isocitrate. Reaction R01900 (acnA, acnB), as in step 2 of module M00009.
(4) Isocitrate => Glyoxylate. Isocitrate <=> Succinate + Glyoxylate (R00479, EC 4.1.3.1). Catalysed by isocitrate/methylisocitrate lyase: aceA.
(5) Acetyl-CoA + Glyoxylate <=> (S)-Malate. (S)-Malate + CoA <=> Acetyl-CoA + H2O + Glyoxylate (R00472, EC 2.3.3.9). Catalysed by malate synthase: aceB (SeHA_C4516).
(6) (S)-Malate <=> Oxaloacetate. Reaction R00342 (mdh), as in step 10 of module M00009.

Entner-Doudoroff pathway, glucose-6P => glyceraldehyde-3P + pyruvate (module M00008, complete in this genome):
(1) beta-D-Glucose 6-phosphate => D-Glucono-1,5-lactone 6-phosphate. Reaction R02736 (zwf), as in step 1 of module M00004.
(2) D-Glucono-1,5-lactone 6-phosphate => 6-Phospho-D-gluconate. Reaction R02035 (SeHA_C0912), as in step 2 of module M00004.
(3) 6-Phospho-D-gluconate => 2-Dehydro-3-deoxy-6-phospho-D-gluconate. 6-Phospho-D-gluconate <=> 2-Dehydro-3-deoxy-6-phospho-D-gluconate + H2O (R02036, EC 4.2.1.12). Catalysed by phosphogluconate dehydratase: edd (SeHA_C2099).
(4) 2-Dehydro-3-deoxy-6-phospho-D-gluconate <=> D-Glyceraldehyde 3-phosphate + Pyruvate (R05605, EC 4.1.2.14). Catalysed by 2-dehydro-3-deoxyphosphogluconate aldolase / (4S)-4-hydroxy-2-oxoglutarate aldolase: eda (SeHA_C2098).

Glycine cleavage system (module M00621, complete in this genome):
(1) Glycine + Lipoylprotein <=> [Protein]-S8-aminomethyldihydrolipoyllysine + CO2 (R03425, EC 1.4.4.2). Catalysed by glycine cleavage system P protein (glycine dehydrogenase): gcvP (SeHA_C3285).
(2) [Protein]-S8-aminomethyldihydrolipoyllysine + Tetrahydrofolate <=> Dihydrolipoylprotein + 5,10-Methylenetetrahydrofolate + Ammonia (R04125, EC 2.1.2.10). Catalysed by glycine cleavage system T protein (aminomethyltransferase): gcvT (SeHA_C3287).
(3) Dihydrolipoylprotein => Lipoylprotein. Dihydrolipoylprotein + NAD+ <=> Lipoylprotein + NADH + H+ (R03815, EC 1.8.1.4). Catalysed by dihydrolipoyl dehydrogenase: lpdA.
(4) From the substrate of step 2: Glycine + Tetrahydrofolate => Ammonia + 5,10-Methylenetetrahydrofolate. Glycine + Tetrahydrofolate + NAD+ <=> 5,10-Methylenetetrahydrofolate + Ammonia + CO2 + NADH + H+ (R01221, EC 1.4.1.27). Catalysed by glycine cleavage system P protein (glycine dehydrogenase): gcvP; dihydrolipoyl dehydrogenase: lpdA; glycine cleavage system T protein (aminomethyltransferase): gcvT; glycine cleavage system H protein: gcvH (SeHA_C3286).

Serine biosynthesis, glycerate-3P => serine (module M00020, complete in this genome):
(1) 3-Phospho-D-glycerate => 3-Phosphonooxypyruvate. 3-Phospho-D-glycerate + NAD+ <=> 3-Phosphonooxypyruvate + NADH + H+ (R01513, EC 1.1.1.95). Catalysed by D-3-phosphoglycerate dehydrogenase / 2-oxoglutarate reductase: serA (SeHA_C3297).
(2) 3-Phosphonooxypyruvate => O-Phospho-L-serine. O-Phospho-L-serine + 2-Oxoglutarate <=> 3-Phosphonooxypyruvate + L-Glutamate (R04173, EC 2.6.1.52). Catalysed by phosphoserine aminotransferase: serC (SeHA_C1075).
(3) O-Phospho-L-serine => L-Serine. O-Phospho-L-serine + H2O <=> L-Serine + Orthophosphate (R00582, EC 3.1.3.3). Catalysed by phosphoserine phosphatase: serB (SeHA_C4988).

Pyruvate oxidation, pyruvate => acetyl-CoA (module M00307, complete in this genome):
(1) Pyruvate + Thiamin diphosphate => 2-(alpha-Hydroxyethyl)thiamine diphosphate. Pyruvate + Thiamin diphosphate <=> 2-(alpha-Hydroxyethyl)thiamine diphosphate + CO2 (R00014, EC 1.2.4.1). Catalysed by pyruvate dehydrogenase E1 component: aceE (SeHA_C0166).
(2) 2-(alpha-Hydroxyethyl)thiamine diphosphate + Enzyme N6-(lipoyl)lysine <=> [Dihydrolipoyllysine-residue acetyltransferase] S-acetyldihydrolipoyllysine + Thiamin diphosphate (R03270, EC 1.2.4.1). Catalysed by pyruvate dehydrogenase E1 component: aceE.
(3) [Dihydrolipoyllysine-residue acetyltransferase] S-acetyldihydrolipoyllysine => Acetyl-CoA + Enzyme N6-(dihydrolipoyl)lysine. Acetyl-CoA + Enzyme N6-(dihydrolipoyl)lysine <=> CoA + [Dihydrolipoyllysine-residue acetyltransferase] S-acetyldihydrolipoyllysine (R02569, EC 2.3.1.12). Catalysed by pyruvate dehydrogenase E2 component (dihydrolipoyllysine-residue acetyltransferase): aceF (SeHA_C0167).
  Alternative to steps 1-3: Pyruvate => Acetyl-CoA. Pyruvate + CoA + NAD+ <=> Acetyl-CoA + CO2 + NADH + H+ (R00209, EC 1.2.1.104). Catalysed by pyruvate dehydrogenase E1 component: aceE; dihydrolipoyl dehydrogenase: lpdA; pyruvate dehydrogenase E2 component (dihydrolipoyllysine-residue acetyltransferase): aceF. Alternatively: 2 Reduced ferredoxin + Acetyl-CoA + CO2 + 2 H+ <=> 2 Oxidized ferredoxin + Pyruvate + CoA (R01196, EC 1.2.7.1). Catalysed by pyruvate-ferredoxin/flavodoxin oxidoreductase: nifJ (SeHA_C1831). Alternatively: Pyruvate + CoA + Oxidized flavodoxin <=> Acetyl-CoA + CO2 + Reduced flavodoxin (R10866, EC 1.2.8.1). Catalysed by pyruvate-ferredoxin/flavodoxin oxidoreductase: nifJ.
(4) Enzyme N6-(dihydrolipoyl)lysine => Enzyme N6-(lipoyl)lysine. Reaction R07618 (lpdA), as in step 6 of module M00009.

Cysteine biosynthesis, serine => cysteine (module M00021, complete in this genome):
(1) L-Serine => O-Acetyl-L-serine. L-Serine + Acetyl-CoA <=> O-Acetyl-L-serine + CoA (R00586, EC 2.3.1.30). Catalysed by serine O-acetyltransferase: cysE (SeHA_C4024).
(2) O-Acetyl-L-serine + Hydrogen sulfide => L-Cysteine. O-Acetyl-L-serine + Hydrogen sulfide <=> L-Cysteine + Acetate (R00897, EC 2.5.1.47). Catalysed by cysteine synthase: SeHA_C0561, cysK (SeHA_C2689).

Phosphate acetyltransferase-acetate kinase pathway, acetyl-CoA => acetate (module M00579, complete in this genome):
(1) Acetyl-CoA <=> Acetyl phosphate. Acetyl-CoA + Orthophosphate <=> CoA + Acetyl phosphate (R00230, EC 2.3.1.8). Catalysed by phosphate acetyltransferase: pta (SeHA_C2579).
(2) Acetyl phosphate <=> Acetate. ATP + Acetate <=> ADP + Acetyl phosphate (R00315, EC 2.7.2.1). Catalysed by acetate kinase: ackA (SeHA_C2578).

Reductive pentose phosphate cycle (Calvin cycle) (module M00165, partly present):
(1) CO2 + D-Ribulose 1,5-bisphosphate => 3-Phospho-D-glycerate. Reaction R00024. No gene is listed for this step.
(2) 3-Phospho-D-glycerate <=> 3-Phospho-D-glyceroyl phosphate. Reaction R01512 (pgk), as in step 7 of module M00001.
(3) 3-Phospho-D-glyceroyl phosphate <=> D-Glyceraldehyde 3-phosphate. Reaction R01061 (gapA), as in step 6 of module M00001.
(4) D-Glyceraldehyde 3-phosphate <=> Glycerone phosphate. Reaction R01015 (tpiA), as in step 5 of module M00001.
(5) D-Glyceraldehyde 3-phosphate + Glycerone phosphate <=> D-Fructose 1,6-bisphosphate. Reaction R01068 (fbaA), as in step 4 of module M00001.
(6) D-Fructose 1,6-bisphosphate => D-Fructose 6-phosphate. D-Fructose 1,6-bisphosphate + H2O <=> D-Fructose 6-phosphate + Orthophosphate (R00762, EC 3.1.3.11). Catalysed by fructose-1,6-bisphosphatase II: glpX1 (SeHA_C4416); fructose-1,6-bisphosphatase I: fbp (SeHA_C4835).
(7) D-Fructose 6-phosphate + D-Glyceraldehyde 3-phosphate <=> D-Erythrose 4-phosphate + D-Xylulose 5-phosphate. Reaction R01067 (SeHA_C2581, SeHA_C2582, tkt, tktA), as in step 8 of module M00004.
(8) D-Erythrose 4-phosphate + Glycerone phosphate => Sedoheptulose 1,7-bisphosphate. Sedoheptulose 1,7-bisphosphate <=> Glycerone phosphate + D-Erythrose 4-phosphate (R01829, EC 4.1.2.13). Catalysed by fructose-bisphosphate aldolase, class II: fbaA.
(9) From the product of step 7: D-Erythrose 4-phosphate + D-Fructose 6-phosphate <=> Sedoheptulose 7-phosphate + D-Glyceraldehyde 3-phosphate. Reaction R08575 (tal2, tal1), as in step 7 of module M00004.
(10) From the product of step 8: Sedoheptulose 1,7-bisphosphate => Sedoheptulose 7-phosphate. Reaction R01845. No gene is listed for this step.
(11) Sedoheptulose 7-phosphate + D-Glyceraldehyde 3-phosphate <=> D-Ribose 5-phosphate + D-Xylulose 5-phosphate. Reaction R01641 (SeHA_C2581, SeHA_C2582, tkt, tktA), as in step 6 of module M00004.
(12) D-Ribose 5-phosphate <=> D-Ribulose 5-phosphate. Reaction R01056 (SeHA_C3259), as in step 5 of module M00004.
(13) From the product of step 11: D-Xylulose 5-phosphate <=> D-Ribulose 5-phosphate. Reaction R01529 (rpe, SeHA_C4411), as in step 4 of module M00004.
(14) D-Ribulose 5-phosphate => D-Ribulose 1,5-bisphosphate. Reaction R01523. No gene is listed for this step.

Reductive citrate cycle (Arnon-Buchanan cycle) (module M00173, partly present):
(1) Acetyl-CoA <=> Pyruvate. Reaction R01196 (nifJ), as in the alternative to steps 1-3 of module M00307. Alternatively: Reaction R10866 (nifJ), as in the alternative to steps 1-3 of module M00307.
(2) Pyruvate => Phosphoenolpyruvate. ATP + Pyruvate + H2O <=> AMP + Phosphoenolpyruvate + Orthophosphate (R00199, EC 2.7.9.2). Catalysed by pyruvate, water dikinase: ppsA (SeHA_C1479).
(3) Phosphoenolpyruvate => Oxaloacetate. Orthophosphate + Oxaloacetate <=> H2O + Phosphoenolpyruvate + CO2 (R00345, EC 4.1.1.31). Catalysed by phosphoenolpyruvate carboxylase: ppc (SeHA_C4447).
(4) Oxaloacetate <=> (S)-Malate. Reaction R00342 (mdh), as in step 10 of module M00009.
(5) (S)-Malate <=> Fumarate. Reaction R01082 (SeHA_C1636, SeHA_C4646, SeHA_C0889, fumC), as in step 9 of module M00009.
(6) Fumarate <=> Succinate. Reaction R02164 (sdhA, SeHA_C0858, sdhC, sdhD, frdA, frdB, frdC, SeHA_C4758), as in step 8 of module M00009.
(7) Succinate <=> Succinyl-CoA. Reaction R00405 (SeHA_C0862, sucC), as in step 7 of module M00009.
(8) Succinyl-CoA <=> 2-Oxoglutarate. Reaction R01197. No gene is listed for this step.
(9) 2-Oxoglutarate <=> Isocitrate. Reaction R00267 (icd), as in step 3 of module M00009.
(10) Isocitrate => cis-Aconitate. Reaction R01900 (acnA, acnB), as in step 2 of module M00009.
(11) cis-Aconitate => Citrate. Reaction R01325 (acnA, acnB), as in step 2 of module M00009.
(12) Citrate => (3S)-Citryl-CoA. Reaction R01322. No gene is listed for this step.
(13) (3S)-Citryl-CoA => Oxaloacetate + Acetyl-CoA. Reaction R00354. No gene is listed for this step.

Further reactions:
  Acetyl-CoA => Malonyl-CoA. ATP + Acetyl-CoA + HCO3- <=> ADP + Orthophosphate + Malonyl-CoA (R00742, EC 6.4.1.2). Catalysed by acetyl-CoA carboxylase, biotin carboxylase subunit: accC (SeHA_C3678); acetyl-CoA carboxylase carboxyl transferase subunit alpha: accA (SeHA_C0270); acetyl-CoA carboxylase carboxyl transferase subunit beta: accD (SeHA_C2608); acetyl-CoA carboxylase biotin carboxyl carrier protein: accB (SeHA_C3677).
  3-Hydroxypropionyl-CoA => Propenoyl-CoA. 3-Hydroxypropionyl-CoA <=> Propenoyl-CoA + H2O (R03045, EC 4.2.1.17). Catalysed by 3-hydroxyacyl-CoA dehydrogenase / enoyl-CoA hydratase / 3-hydroxybutyryl-CoA epimerase: fadJ (SeHA_C2630); 3-hydroxyacyl-CoA dehydrogenase / enoyl-CoA hydratase / 3-hydroxybutyryl-CoA epimerase / enoyl-CoA isomerase: fadB (SeHA_C4309).
  Crotonoyl-CoA <=> (S)-3-Hydroxybutanoyl-CoA. (S)-3-Hydroxybutanoyl-CoA <=> Crotonoyl-CoA + H2O (R03026, EC 4.2.1.17). Catalysed by 3-hydroxyacyl-CoA dehydrogenase / enoyl-CoA hydratase / 3-hydroxybutyryl-CoA epimerase: fadJ; 3-hydroxyacyl-CoA dehydrogenase / enoyl-CoA hydratase / 3-hydroxybutyryl-CoA epimerase / enoyl-CoA isomerase: fadB.
  (S)-3-Hydroxybutanoyl-CoA <=> Acetoacetyl-CoA. (S)-3-Hydroxybutanoyl-CoA + NAD+ <=> Acetoacetyl-CoA + NADH + H+ (R01975, EC 1.1.1.35). Catalysed by 3-hydroxyacyl-CoA dehydrogenase / enoyl-CoA hydratase / 3-hydroxybutyryl-CoA epimerase: fadJ; 3-hydroxyacyl-CoA dehydrogenase / enoyl-CoA hydratase / 3-hydroxybutyryl-CoA epimerase / enoyl-CoA isomerase: fadB.
  Acetoacetyl-CoA <=> Acetyl-CoA. 2 Acetyl-CoA <=> CoA + Acetoacetyl-CoA (R00238, EC 2.3.1.9). Catalysed by acetyl-CoA C-acetyltransferase: SeHA_C3237.
  Hydrogen peroxide => Oxygen. 2 Hydrogen peroxide <=> Oxygen + 2 H2O (R00009, EC 1.11.1.6). Catalysed by catalase: SeHA_C1447.
  Glycine => L-Serine. 5,10-Methylenetetrahydrofolate + Glycine + H2O <=> Tetrahydrofolate + L-Serine (R00945, EC 2.1.2.1). Catalysed by glycine hydroxymethyltransferase: glyA (SeHA_C2817).
  (S)-Malate <=> Pyruvate. (S)-Malate + NAD+ <=> Pyruvate + CO2 + NADH + H+ (R00214, EC 1.1.1.38). Catalysed by malate dehydrogenase (oxaloacetate-decarboxylating): SeHA_C1743.
  Acetate => Acetyl-CoA. ATP + Acetate + CoA <=> AMP + Diphosphate + Acetyl-CoA (R00235, EC 6.2.1.1). Catalysed by acetyl-CoA synthetase: acsA (SeHA_C4619).
  10-Formyltetrahydrofolate => 5,10-Methenyltetrahydrofolate. 5,10-Methenyltetrahydrofolate + H2O <=> 10-Formyltetrahydrofolate + H+ (R01655, EC 3.5.4.9). Catalysed by methylenetetrahydrofolate dehydrogenase (NADP+) / methenyltetrahydrofolate cyclohydrolase: folD (SeHA_C0650).
  5,10-Methenyltetrahydrofolate => 5,10-Methylenetetrahydrofolate. 5,10-Methylenetetrahydrofolate + NADP+ <=> 5,10-Methenyltetrahydrofolate + NADPH (R01220, EC 1.5.1.5). Catalysed by methylenetetrahydrofolate dehydrogenase (NADP+) / methenyltetrahydrofolate cyclohydrolase: folD.
  5,10-Methylenetetrahydrofolate => 5-Methyltetrahydrofolate. 5-Methyltetrahydrofolate + NAD+ <=> 5,10-Methylenetetrahydrofolate + NADH + H+ (R07168, EC 1.5.1.54). Catalysed by methylenetetrahydrofolate reductase (NADH): metF (SeHA_C4440).
  Oxaloacetate => Phosphoenolpyruvate. ATP + Oxaloacetate <=> ADP + Phosphoenolpyruvate + CO2 (R00341, EC 4.1.1.49). Catalysed by phosphoenolpyruvate carboxykinase (ATP): pckA (SeHA_C3807).
  (S)-Malate <=> Pyruvate + CO2. (S)-Malate + NADP+ <=> Pyruvate + CO2 + NADPH + H+ (R00216, EC 1.1.1.40). Catalysed by malate dehydrogenase (oxaloacetate-decarboxylating)(NADP+): SeHA_C2731.
  D-Ribose 5-phosphate <=> 5-Phospho-alpha-D-ribose 1-diphosphate. ATP + D-Ribose 5-phosphate <=> AMP + 5-Phospho-alpha-D-ribose 1-diphosphate (R01049, EC 2.7.6.1). Catalysed by ribose-phosphate pyrophosphokinase: prs (SeHA_C1977).
  2-Oxoglutarate <=> L-Glutamate. L-Glutamate + NADP+ + H2O <=> 2-Oxoglutarate + Ammonia + NADPH + H+ (R00248, EC 1.4.1.3). Catalysed by glutamate dehydrogenase (NAD(P)+): SeHA_C1992.
  Succinate semialdehyde <=> 4-Hydroxybutanoic acid. 4-Hydroxybutanoic acid + NAD+ <=> Succinate semialdehyde + NADH + H+ (R01644, EC 1.1.1.61). Catalysed by 4-hydroxybutyrate dehydrogenase / sulfolactaldehyde 3-reductase: SeHA_C4346.
  2-Oxoglutarate => Succinyl-CoA. 2-Oxoglutarate + CoA + NAD+ <=> Succinyl-CoA + CO2 + NADH + H+ (R08549, EC 1.2.1.105). Catalysed by 2-oxoglutarate dehydrogenase E1 component: sucA; dihydrolipoyl dehydrogenase: lpdA; 2-oxoglutarate dehydrogenase E2 component (dihydrolipoamide succinyltransferase): sucB.
  alpha-D-Glucose 6-phosphate <=> beta-D-Fructose 6-phosphate (R02740, EC 5.3.1.9). Catalysed by glucose-6-phosphate isomerase: pgi; glucose-6-phosphate isomerase, archaeal: SeHA_C2931.
  L-Serine => Ammonia + Pyruvate. L-Serine <=> Pyruvate + Ammonia (R00220, EC 4.3.1.17, 4.3.1.19). Catalysed by L-serine dehydratase: SeHA_C2027, SeHA_C2431, SeHA_C3179, SeHA_C3535; threonine dehydratase: tdcB (SeHA_C3539), ilvA (SeHA_C4236).
  Ammonia => Carbamoyl phosphate. ATP + Ammonia + HCO3- <=> ADP + Carbamoyl phosphate + H2O (R00150, EC 2.7.2.2). Catalysed by carbamate kinase: arcC (SeHA_C0640), arcC (SeHA_C4868).
  Formate => CO2. Formate + NAD+ <=> H+ + CO2 + NADH (R00519, EC 1.17.1.9). Catalysed by formate dehydrogenase iron-sulfur subunit: fdoH (SeHA_C4362); formate dehydrogenase subunit gamma: fdoI (SeHA_C4361).
  D-Gluconic acid => 6-Phospho-D-gluconate. ATP + D-Gluconic acid <=> ADP + 6-Phospho-D-gluconate (R01737, EC 2.7.1.12). Catalysed by gluconokinase: aroK (SeHA_C3851), aroK (SeHA_C4889).
  Formaldehyde => Formate. S-Formylglutathione + H2O <=> Formate + Glutathione (R00527, EC 3.1.2.12). Catalysed by S-formylglutathione hydrolase: fghA (SeHA_C2429).
  Formaldehyde => Formate. S-(Hydroxymethyl)glutathione + NAD+ <=> S-Formylglutathione + NADH + H+ (R06983, EC 1.1.1.284). Catalysed by S-(hydroxymethyl)glutathione dehydrogenase / alcohol dehydrogenase: SeHA_C1805.

Modules complete in this genome:
  Serine biosynthesis, glycerate-3P => serine (M00020)
  Cysteine biosynthesis, serine => cysteine (M00021)
  Formaldehyde assimilation, ribulose monophosphate pathway (M00345)
  Citrate cycle, first carbon oxidation, oxaloacetate => 2-oxoglutarate (M00010)
  Citrate cycle, second carbon oxidation, 2-oxoglutarate => oxaloacetate (M00011)
  Glyoxylate cycle (M00012)
  Glycolysis, core module involving three-carbon compounds (M00002)
  Pentose phosphate pathway (Pentose phosphate cycle) (M00004)
  PRPP biosynthesis, ribose-5P => PRPP (M00005)
  Pentose phosphate pathway, oxidative phase, glucose-6P => ribulose-5P (M00006)
  Glycolysis (Embden-Meyerhof pathway), glucose => pyruvate (M00001)
  Pentose phosphate pathway, non-oxidative phase, fructose-6P => ribose-5P (M00007)
  Entner-Doudoroff pathway, glucose-6P => glyceraldehyde-3P + pyruvate (M00008)
  Citrate cycle (TCA cycle, Krebs cycle) (M00009)
  Glycine cleavage system (M00621)
  Phosphate acetyltransferase-acetate kinase pathway, acetyl-CoA => acetate (M00579)
  CAM (Crassulacean acid metabolism), dark (M00168)
  Pyruvate oxidation, pyruvate => acetyl-CoA (M00307)
  Methylcitrate cycle (M00982)
